One subsystem of BiGGr 562_54942, a genome-scale metabolic model of Escherichia coli (genome 562.54942): 39 reactions and 21 genes.
The model file names no subsystems; reactions are grouped by the subsystem or pathway that their identifiers have in BiGG, VMH, KEGG or MetaCyc, so a group may be only a fragment of its pathway.

- guanine [extracellular space] <=> guanine [periplasm]. Guanine transport via diffusion (extracellular to periplasm), encoded by ECAGCDON_00311.
- inosine [extracellular space] <=> inosine [periplasm]. inosine transport via diffusion (extracellular to periplasm), encoded by ECAGCDON_00311.
- maltose [extracellular space] => maltose [periplasm]. maltoseMaltotriose transport via diffusion (extracellular to periplasm) irreversible, encoded by ECAGCDON_03957.
- 2'-deoxyuridine [extracellular space] <=> 2'-deoxyuridine [periplasm]. deoxyuridine transport via diffusion (extracellular to periplasm), encoded by ECAGCDON_00311.
- aerobactinate(3-) [periplasm] + hydron [periplasm] => aerobactinate(3-) [extracellular space] + hydron [cytosol]. aerobactin secretion (to extracellular), no gene assigned.
- uridine [extracellular space] <=> uridine [periplasm]. uridine transport via diffusion (extracellular to periplasm), encoded by ECAGCDON_00311.
- ferroheme b(2-) [periplasm] => ferroheme b(2-) [extracellular space]. protoheme transport irreversible out via diffusion (periplasm to extracellular), no gene assigned.
- dodecanoate [extracellular space] => dodecanoate [periplasm]. Fatty acid (dodecanoate) transport via facilitated irreversible diffusion (extracellular to periplasm), encoded by ECAGCDON_02262.
- tetradecanoate [extracellular space] => tetradecanoate [periplasm]. Tetradecanoate transport via facilitated irreversible diffusion (extracellular to periplasm), encoded by ECAGCDON_02262.
- hexadecanoate [extracellular space] => hexadecanoate [periplasm]. Hexadecanoate transport via facilitated irreversible diffusion (extracellular to periplasm), encoded by ECAGCDON_02262.
- octadecanoate [extracellular space] => octadecanoate [periplasm]. Octadecanoate transport via facilitated irreversible diffusion (extracellular to periplasm), encoded by ECAGCDON_02262.
- oleate [extracellular space] => oleate [periplasm]. Octadecenoate (n-C18:1) transport via facilitated irreversible diffusion (extracellular to periplasm), encoded by ECAGCDON_02262.
- adenosine [extracellular space] <=> adenosine [periplasm]. adenosine transport via diffusion (extracellular to periplasm), encoded by ECAGCDON_00311.
- 2'-deoxyadenosine [extracellular space] <=> 2'-deoxyadenosine [periplasm]. deoxyadenosine transport via diffusion (extracellular to periplasm), encoded by ECAGCDON_00311.
- 2'-deoxycytidine [extracellular space] <=> 2'-deoxycytidine [periplasm]. deoxycytidine transport via diffusion (extracellular to periplasm), encoded by ECAGCDON_00311.
- N-acetyl-beta-neuraminate [extracellular space] <=> N-acetyl-beta-neuraminate [periplasm]. N-acetylneuraminate transport via diffusion (extracellular to periplasm), encoded by ECAGCDON_04240 or ECAGCDON_00830 or ECAGCDON_02130.
- copper(1+) [cytosol] + hydron [extracellular space] => copper(1+) [extracellular space] + hydron [cytosol]. copper transport out via proton antiport, encoded by ECAGCDON_00470 and ECAGCDON_00472 and ECAGCDON_00471 and ECAGCDON_00473.
- myristoleate [extracellular space] => myristoleate [periplasm]. Tetradecenoate transport via facilitated irreversible diffusion (extracellular to periplasm), encoded by ECAGCDON_02262.
- palmitoleate [extracellular space] => palmitoleate [periplasm]. Hexadecenoate transport via facilitated irreversible diffusion (extracellular to periplasm), encoded by ECAGCDON_02262.
- myo-inositol hexakisphosphate(12-) [extracellular space] => myo-inositol hexakisphosphate(12-) [periplasm]. myo-inositol phosphate transport via diffusion (extracellular to periplasm), no gene assigned.
- chloramphenicol [periplasm] + hydron [periplasm] => chloramphenicol [extracellular space] + hydron [cytosol]. Chloramphenicol transport via TolC system, encoded by (ECAGCDON_00362 and ECAGCDON_02947 and ECAGCDON_02390) or (ECAGCDON_00362 and ECAGCDON_02947 and ECAGCDON_00361).
- hydron [periplasm] + minocycline zwitterion [periplasm] => hydron [cytosol] + minocycline zwitterion [extracellular space]. Minocycline transport via TolC system, encoded by (ECAGCDON_00362 and ECAGCDON_02947 and ECAGCDON_02390) or (ECAGCDON_00362 and ECAGCDON_02947 and ECAGCDON_00361).
- doxorubicin [periplasm] + hydron [periplasm] => doxorubicin [extracellular space] + hydron [cytosol]. Doxorubicin transport via TolC system, encoded by (ECAGCDON_00362 and ECAGCDON_02947 and ECAGCDON_00361) or (ECAGCDON_00362 and ECAGCDON_02947 and ECAGCDON_02390).
- hydron [periplasm] + tetracycline zwitterion [periplasm] => hydron [cytosol] + tetracycline zwitterion [extracellular space]. Tetracycline transport via TolC system, encoded by (ECAGCDON_00362 and ECAGCDON_02947 and ECAGCDON_02390) or (ECAGCDON_00362 and ECAGCDON_02947 and ECAGCDON_00361).
- methane [extracellular space] <=> methane [periplasm]. Methane Transport(extracellular via diffusion), no gene assigned.
- 3-sulfopropanediol(1-) [extracellular space] <=> 3-sulfopropanediol(1-) [periplasm]. 2,3-dihydroxypropane 1-sulfonate transport via diffusion, encoded by ECAGCDON_03792.
- 2-deoxy-D-glucopyranose [extracellular space] <=> 2-deoxy-D-glucopyranose [periplasm]. 2-Deoxy-D-glucose transport via diffusion (extracellular), encoded by ECAGCDON_01286 or ECAGCDON_00238 or ECAGCDON_02130 or ECAGCDON_00830.
- 6-sulfo-alpha-D-quinovose(1-) [extracellular space] <=> 6-sulfo-alpha-D-quinovose(1-) [periplasm]. sulphoquinovose transport via diffusion, encoded by ECAGCDON_03792.
- cob(I)alamin(1-) [extracellular space] + hydron [periplasm] => cob(I)alamin(1-) [periplasm] + hydron [cytosol]. Cob(1)alamin transport via ton system (extermal), encoded by ECAGCDON_01159 and ECAGCDON_02920 and ECAGCDON_02921 and ECAGCDON_03885.
- cobinamide [extracellular space] + hydron [periplasm] => cobinamide [periplasm] + hydron [cytosol]. Cobinamide transport via ton system (extermal), encoded by ECAGCDON_01159 and ECAGCDON_02920 and ECAGCDON_02921 and ECAGCDON_03885.
- (2R,4S)-2-methyltetrahydrofuran-2,3,3,4-tetrol [extracellular space] <=> (2R,4S)-2-methyltetrahydrofuran-2,3,3,4-tetrol [periplasm]. Ai2 transport, outer membrane, encoded by ECAGCDON_02130 or ECAGCDON_00830 or ECAGCDON_00238 or ECAGCDON_01286.
- caesium(1+) [extracellular space] <=> caesium(1+) [periplasm]. cesium transport via diffusion, encoded by ECAGCDON_00830 or ECAGCDON_02130 or ECAGCDON_00238 or ECAGCDON_01286.
- cobamamide [extracellular space] + hydron [periplasm] => cobamamide [periplasm] + hydron [cytosol]. Adenosylcobalimin transport via ton system (extermal), encoded by ECAGCDON_01159 and ECAGCDON_02920 and ECAGCDON_02921 and ECAGCDON_03885.
- methylphosphonate(1-) [extracellular space] <=> methylphosphonate(1-) [periplasm]. methylphosphonic acid transport via diffusion (extracellular to periplasm), encoded by ECAGCDON_00830 or ECAGCDON_00238 or ECAGCDON_02130 or ECAGCDON_01286.
- N-(4-aminobenzoyl)-L-glutamate [extracellular space] <=> N-(4-aminobenzoyl)-L-glutamate [periplasm]. p-aminobenzoyl glutamate transport via diffusion (extracellular to periplasm), encoded by ECAGCDON_00238 or ECAGCDON_01286 or ECAGCDON_02130 or ECAGCDON_00830.
- hydron [periplasm] + novobiocin [periplasm] => hydron [cytosol] + novobiocin [extracellular space]. Novobiocin transport via TolC system, encoded by (ECAGCDON_00362 and ECAGCDON_02947 and ECAGCDON_02390) or (ECAGCDON_00362 and ECAGCDON_02947 and ECAGCDON_00361).
- novobiocin [extracellular space] <=> novobiocin [periplasm]. Novobiocin transport via diffusion (extracellular to periplasm), spontaneous (no gene).
- hydron [periplasm] + rifampicin [periplasm] => hydron [cytosol] + rifampicin [extracellular space]. Rifampin transport via TolC system, encoded by (ECAGCDON_00362 and ECAGCDON_02947 and ECAGCDON_00361) or (ECAGCDON_00362 and ECAGCDON_02947 and ECAGCDON_02390).
- rifampicin [extracellular space] <=> rifampicin [periplasm]. Rifampin transport via diffusion (extracellular to periplasm), spontaneous (no gene).

Subsystem: Transport, Outer Membrane